Organism: Homo sapiens
Category: Metabolic

Summary
A triglyceride (TG, triacylglycerol, TAG, or triacylglyceride) is an ester derived from glycerol and three fatty acids. Triglycerides are the main constituents of body fat in humans and other animals, as well as vegetable fat. They are also present in the blood to enable the bidirectional transference of adipose fat and blood glucose from the liver, and are a major component of human skin oils. (Wikipedia) De novo biosynthesis of triglycerides is also known as the phosphatidic acid pathway, and it is mainly associated with the liver and adipose tissue. All membrane-localized enzymes are coloured dark green in the image. First, dihydroxyacetone phosphate (or glycerone phosphate) from glycolysis is used by the cytosolic enzyme glycerol-3-phosphate dehydrogenase [NAD(+)] to synthesize sn-glycerol 3-phosphate. Second, the mitochondrial outer membrane enzyme glycerol-3-phosphate acyltransferase esterifies an acyl-group to the sn-1 position of sn-glycerol 3-phosphate to form 1-acyl-sn-glycerol 3-phosphate (lysophosphatidic acid or LPA). The next three steps are localized to the endoplasmic reticulum membrane. The enzyme 1-acyl-sn-glycerol-3-phosphate acyltransferase converts LPA into phosphatidic acid (1,2-diacyl-sn-glycerol 3-phosphate) by esterifying an acyl-group to the sn-2 position of the glycerol backbone. Next, magnesium-dependent phosphatidate phosphatase catalyzes the conversion of phosphatidic acid into diacylglycerol. Last, the enzyme diacylglycerol O-acyltransferase synthesizes triacylglycerol from diacylglycerol and a fatty acyl-CoA.

Proteins
Glycerol-3-phosphate acyltransferase 1, mitochondrial (GPAM, Q9HCL2); Glycerol-3-phosphate dehydrogenase [NAD(+)], cytoplasmic (GPD1, P21695); 1-acyl-sn-glycerol-3-phosphate acyltransferase alpha (AGPAT1, Q99943); Diacylglycerol O-acyltransferase 1 (DGAT1, O75907); Phosphatidate phosphatase LPIN1 (LPIN1, Q14693)

Metabolites
Clupanodonoyl-CoA; Coenzyme A; DG(20:4(8Z,11Z,14Z,17Z)/20:3(5Z,8Z,11Z)/0:0); Dihydroxyacetone phosphate; Eicosatetraenoyl-CoA; Glycerol 3-phosphate; Hydrogen Ion; LPA(20:4(8Z,11Z,14Z,17Z)/0:0); Meadoyl-CoA; NAD; NADH; PA(20:4(8Z,11Z,14Z,17Z)/20:3(5Z,8Z,11Z)); Phosphate; TG(20:4(8Z,11Z,14Z,17Z)/20:3(5Z,8Z,11Z)/22:5(7Z,10Z,13Z,16Z,19Z)); Water

Reactions
1. NADH + Dihydroxyacetone phosphate + Hydrogen Ion => NAD + Glycerol 3-phosphate; enzyme: Glycerol-3-phosphate dehydrogenase [NAD(+)], cytoplasmic (GPD1)
2. Eicosatetraenoyl-CoA + Glycerol 3-phosphate => Coenzyme A + LPA(20:4(8Z,11Z,14Z,17Z)/0:0); enzyme: Glycerol-3-phosphate acyltransferase 1, mitochondrial (GPAM)
3. LPA(20:4(8Z,11Z,14Z,17Z)/0:0) + Meadoyl-CoA => Coenzyme A + PA(20:4(8Z,11Z,14Z,17Z)/20:3(5Z,8Z,11Z)); enzyme: 1-acyl-sn-glycerol-3-phosphate acyltransferase alpha (AGPAT1)
4. Water + PA(20:4(8Z,11Z,14Z,17Z)/20:3(5Z,8Z,11Z)) => DG(20:4(8Z,11Z,14Z,17Z)/20:3(5Z,8Z,11Z)/0:0) + Phosphate; enzyme: Phosphatidate phosphatase LPIN1 (LPIN1)
5. Clupanodonoyl-CoA + DG(20:4(8Z,11Z,14Z,17Z)/20:3(5Z,8Z,11Z)/0:0) => Coenzyme A + TG(20:4(8Z,11Z,14Z,17Z)/20:3(5Z,8Z,11Z)/22:5(7Z,10Z,13Z,16Z,19Z)); enzyme: Diacylglycerol O-acyltransferase 1 (DGAT1)

Linked pathways
Glycolysis via Dihydroxyacetone phosphate

References
PMID 18238778, PMID 21873652, PMID 16214399, PMID 8944226, PMID 24549054, PMID 7772607, PMID 14702039, PMID 17974005

Pathway: De Novo Triacylglycerol Biosynthesis TG(20:4(8Z,11Z,14Z,17Z)/20:3(5Z,8Z,11Z)/22:5(7Z,10Z,13Z,16Z,19Z)) (SMP0025953, PW026828)